Riboflavin metabolism in Hippea maritima (strain ATCC 700847 / DSM 10411 / MH2)
Subsystem of Path2Models BMID000000140391, a genome-scale metabolic model of Hippea maritima (strain ATCC 700847 / DSM 10411 / MH2). It holds 10 reactions and 10 genes.
The model assigns no subsystems; reactions are grouped by the KEGG pathway of their KEGG reaction, so a group may be only a fragment of its pathway. Arrows are two-way because the pipeline did not curate directions.

1. ATP:FMN adenylyltransferase, EC 2.7.7.2
   H(+) + ATP + flavin mononucleotide ⇌ diphosphate(3-) + FAD  (intracellular)
   Genes: Hipma_1541 or MetaCyc_GHVE_1598_MONOMER
   KEGG R00161

2. GTP 7,8-8,9-dihydrolase (diphosphate-forming), EC 3.5.4.25
   3 H2O + GTP ⇌ 2 H(+) + diphosphate(3-) + formate + 2,5-diamino-4-hydroxy-6-(5-phosphonatoribosylamino)pyrimidine(3-)  (intracellular)
   Genes: Hipma_1440 or MetaCyc_GHVE_1495_MONOMER
   KEGG R00425

3. 2,5-Diamino-6-hydroxy-4-(5-phosphoribosylamino)-pyrimidine 2-aminohydrolase, EC 3.5.4.26
   H(+) + H2O + 2,5-diamino-4-hydroxy-6-(5-phosphonatoribosylamino)pyrimidine(3-) ⇌ NH4(+) + 5-amino-6-(5-phospho-D-ribosylamino)uracil  (intracellular)
   Genes: Hipma_1438 or MetaCyc_GHVE_1493_MONOMER
   KEGG R03459

4. 5-amino-6-(5-phosphoribitylamino)uracil:NADP+ 1'-oxidoreductase, EC 1.1.1.193
   H(+) + 5-amino-6-(5-phospho-D-ribosylamino)uracil + NADPH ⇌ 5-amino-6-(5-phospho-D-ribitylamino)uracil + NADP(+)  (intracellular)
   Genes: Hipma_1438 or MetaCyc_GHVE_1493_MONOMER
   KEGG R03458

5. R07280, EC 3.1.3.-
   5-amino-6-(D-ribitylamino)uracil + phosphate ⇌ 5-amino-6-(5-phospho-D-ribitylamino)uracil + H2O  (intracellular)
   KEGG R07280

6. D-ribulose 5-phosphate formate-lyase (L-3,4-dihydroxybutan-2-one 4-phosphate-forming), EC 4.1.99.12
   H(+) + 1-deoxy-L-glycero-tetrulose 4-phosphate + formate ⇌ D-ribulose 5-phosphate(2-)  (intracellular)
   Genes: Hipma_1440 or MetaCyc_GHVE_1495_MONOMER
   KEGG R07281

7. ATP:riboflavin 5'-phosphotransferase, EC 2.7.1.26
   H(+) + flavin mononucleotide + ADP ⇌ riboflavin + ATP  (intracellular)
   Genes: Hipma_1541 or MetaCyc_GHVE_1598_MONOMER
   KEGG R00549

8. 6,7-Dimethyl-8-(1-D-ribityl)lumazine:6,7-dimethyl-8-(1-D-ribityl)lumazine 2,3-butanediyltransferase, EC 2.5.1.9
   H(+) + riboflavin + 5-amino-6-(D-ribitylamino)uracil ⇌ H(+) + 2 6,7-dimethyl-8-(1-D-ribityl)lumazine  (intracellular)
   Genes: Hipma_1439 or MetaCyc_GHVE_1494_MONOMER or MetaCyc_GHVE_1496_MONOMER
   KEGG R00066

9. 5-amino-6-(D-ribitylamino)uracil butanedionetransferase, EC 2.5.1.78, 2.5.1.9
   H(+) + 6,7-dimethyl-8-(1-D-ribityl)lumazine + 2 H2O + phosphate ⇌ H(+) + 1-deoxy-L-glycero-tetrulose 4-phosphate + 5-amino-6-(D-ribitylamino)uracil  (intracellular)
   Genes: Hipma_1441 or MetaCyc_GHVE_1496_MONOMER
   KEGG R04457

10. CTP:riboflavin 5'-phosphotransferase, EC 2.7.1.161
   H(+) + CDP + flavin mononucleotide ⇌ riboflavin + CTP(3-)  (intracellular)
   Genes: Hipma_1541
   KEGG R08574

Genes: Hipma_1440, MetaCyc_GHVE_1495_MONOMER, Hipma_1541, MetaCyc_GHVE_1598_MONOMER, Hipma_1438, MetaCyc_GHVE_1493_MONOMER, Hipma_1441, MetaCyc_GHVE_1496_MONOMER, Hipma_1439, MetaCyc_GHVE_1494_MONOMER